One subsystem of AGORA2 Bacteroides sp 20 3, a genome-scale metabolic model of Bacteroides sp 20 3, version 2.01: 3 reactions and 2 genes.

1. Guanine Phosphoribosyltransferase, EC 2.4.2.22, 2.4.2.7, 2.4.2.8
   Guanine + 5-Phospho-alpha-D-ribose 1-diphosphate -> GMP + Diphosphate  (cytosol)
   Genes: 469591.4.peg.1844

2. Hypoxanthine Phosphoribosyltransferase (Hypoxanthine), EC 2.4.2.8
   Hypoxanthine + 5-Phospho-alpha-D-ribose 1-diphosphate -> IMP + Diphosphate  (cytosol)
   Genes: 469591.4.peg.1844

3. uracil phosphoribosyltransferase, EC 2.4.2.9
   5-Phospho-alpha-D-ribose 1-diphosphate + uracil -> Diphosphate + UMP  (cytosol)
   Genes: 469591.4.peg.2609

Genes: 469591.4.peg.1844, 469591.4.peg.2609

Subsystem: Nucleotide salvage pathway